# Quorum sensing - Erysipelothrix sp. Poltava
KEGG pathway erv02024
Organism: Erysipelothrix sp. Poltava (Prokaryotes > Bacteria > other Bacillota > Erysipelothrix)
The steps and any description are KEGG's general ones. This genome's genes are matched to them by orthology.
Only part of this genome's gene assignments is listed here.
Class: Cellular Processes > Cellular community - prokaryotes

## Genes
- secG (MX850_06140): preprotein translocase subunit SecG [K03075]
- MX850_04885: accessory gene regulator B family protein [K07813]
